One subsystem of Hyphomicrobium-nitrativorans (paromita98/RECONSTRUCTION-OF-GENOME-SCALE-METABOLIC-MODEL), a genome-scale metabolic model of Hyphomicrobium nitrativorans: 22 reactions.

- UDPglucuronate + Estrone <=> UDP + Estrone glucuronide in the cytosol. UDPglucuronate beta-D-glucuronosyltransferase(acceptor-unspecific) (EC 2.4.1.17), no gene assigned.
- 2 H+ + 2 UDPglucuronate + Bilirubin => 2 UDP + Bilirubin-bisglucuronoside in the cytosol. UDPglucuronate beta-D-glucuronosyltransferase(acceptor-unspecific) (EC 2.4.1.17), no gene assigned.
- NAD + Bilirubin <=> H+ + NADH + Biliverdin in the cytosol. Bilirubin:NAD+ oxidoreductase (EC 1.3.1.24), no gene assigned.
- NADP + Bilirubin <=> H+ + NADPH + Biliverdin in the cytosol. Bilirubin:NADP+ oxidoreductase (EC 1.3.1.24), no gene assigned.
- UDPglucuronate + Androsterone <=> UDP + Androsterone glucuronide in the cytosol. UDPglucuronate beta-D-glucuronosyltransferase(acceptor-unspecific) (EC 2.4.1.17), no gene assigned.
- UDPglucuronate + Testosterone <=> UDP + Testosterone glucuronide in the cytosol. 17beta-hydroxysteroid UDP-glucuronosyltransferase (EC 2.4.1.17), no gene assigned.
- H+ + UDPglucuronate + Tretin M => UDP + Retinoyl glucuronide in the cytosol. rxn02078 (EC 2.4.1.17), no gene assigned.
- UDPglucuronate + Estradiol <=> UDP + Estradiol-17beta 3-glucuronide in the cytosol. UDPglucuronate beta-D-glucuronosyltransferase(acceptor-unspecific) (EC 2.4.1.17), no gene assigned.
- UDPglucuronate + Etiocholan-3alpha-ol-17-one <=> UDP + Etiocholan-3alpha-ol-17-one 3-glucuronide in the cytosol. UDPglucuronate beta-D-glucuronosyltransferase(acceptor-unspecific) (EC 2.4.1.17), no gene assigned.
- UDPglucuronate + 2-Methoxyestrone <=> UDP + 2-Methoxyestrone 3-glucuronide in the cytosol. UDPglucuronate beta-D-glucuronosyltransferase(acceptor-unspecific) (EC 2.4.1.17), no gene assigned.
- UDPglucuronate + 2-Methoxyestradiol-17beta <=> UDP + 2-Methoxy-estradiol-17beta 3-glucuronide in the cytosol. UDPglucuronate beta-D-glucuronosyltransferase(acceptor-unspecific) (EC 2.4.1.17), no gene assigned.
- UDPglucuronate + Estriol <=> UDP + 16-Glucuronide-estriol in the cytosol. UDPglucuronate beta-D-glucuronosyltransferase(acceptor-unspecific) (EC 2.4.1.17), no gene assigned.
- UDPglucuronate + Trichloroethanol <=> UDP + Urochloralic acid in the cytosol. UDP-glucuronate beta-D-glucuronosyltransferase (EC 2.4.1.17), no gene assigned.
- UDPglucuronate + SN-38 <=> UDP + SN-38G in the cytosol. rxn11787 (EC 2.4.1.17), no gene assigned.
- UDPglucuronate + Codeine <=> UDP + Codeine-6-glucuronide in the cytosol. rxn11789 (EC 2.4.1.17), no gene assigned.
- UDPglucuronate + Morphine <=> UDP + Morphine-3-glucuronide in the cytosol. rxn11790 (EC 2.4.1.17), no gene assigned.
- UDPglucuronate + Morphine <=> UDP + Morphine-6-glucuronide in the cytosol. rxn11791 (EC 2.4.1.17), no gene assigned.
- UDPglucuronate + ROH <=> UDP + Glucuronide in the cytosol. UDPglucuronate beta-D-glucuronosyltransferase (acceptor-unspecific) (EC 2.4.1.17), no gene assigned.
- H2O + UDPglucuronate => UDP + Glucuronate in the cytosol. UDP-glucuronate glucuronohydrolase (EC 2.4.1.17), no gene assigned.
- H2O + UDPglucuronate => UDP + beta-D-Glucuronic acid in the cytosol. UDP-glucuronate glucuronohydrolase (EC 2.4.1.17), no gene assigned.
- UDPglucuronate + 4-(Methylnitrosamino)-1-(3-pyridyl)-1-butanol <=> UDP + 4-(Methylnitrosamino)-1-(3-pyridyl)-1-butanol glucuronide in the cytosol. R09426 (EC 2.4.1.17), no gene assigned.
- H+ + UDPglucuronate + 4-(Methylnitrosamino)-1-(3-pyridyl)-1-butanol <=> UDP + NNAL-N-glucuronide in the cytosol. R09427 (EC 2.4.1.17), no gene assigned.

Subsystem: heme degradation I